Lysine metabolism in an organism or community that the file does not name
Subsystem of Model Exported from COBRA Toolbox (ashi198/GSMM_internship), a genome-scale metabolic model of an organism or community that the file does not name. It holds 13 reactions and 14 genes.

1. 3-aminobutyryl-CoA ammonia-lyase
   L-3-Aminobutyryl-CoA + H+ => crotonoyl-CoA(4-) + Ammonium  (cytoplasm)
   Genes: fig|6666666.1014822.peg.5203

2. Lysine biosynthesis AAA pathway 2/AcetylCoA to Lysine
   N2-Acetyl-L-aminoadipyl-delta-phosphate + NADPH => N2-Acetyl-L-aminoadipate semialdehyde + NADP+ + phosphate  (cytoplasm)
   Genes: fig|6666666.1014822.peg.2503 or fig|6666666.1014822.peg.2548

3. N2-(D-1-carboxylethyl)-L-lysine:NADP+ oxidoreductase (L-lysine-forming)
   H2O + Lysopine + NADP+ <=> H+ + L-lysine + NADPH + Pyruvate  (cytoplasm)
   Genes: fig|6666666.1014822.peg.2046

4. Lysine 2,3-aminomutase (EC 5.4.3.2)
   L-lysine <=> (3S)-3,6-Diaminohexanoate  (cytoplasm)
   Genes: fig|6666666.1014822.peg.1146

5. Lysine racemase
   L-lysine <=> D-lysine  (cytoplasm)
   Genes: fig|6666666.1014822.peg.1771 or fig|6666666.1014822.peg.4354

6. D-2,6-Diaminohexanoic acid 5,6-aminomutase
   D-lysine <=> 2,5-Diaminohexanoate  (cytoplasm)
   Genes: fig|6666666.1014822.peg.2184

7. HMR 6975
   S-Adenosyl-L-methionine + Peptidyl-L-lysine => Protein N6-Methyl-L-Lysine + S-Adenosyl-L-homocysteine  (cytoplasm)
   Genes: fig|6666666.1014822.peg.2839

8. S-Adenosyl-L-Methionine:Cytochrome-C-L-Lysine N6-Methyltransferase
   Protein N6-Methyl-L-Lysine + S-Adenosyl-L-methionine => Protein N6,N6-dimethyl-L-lysine + S-Adenosyl-L-homocysteine  (cytoplasm)
   Genes: fig|6666666.1014822.peg.2839

9. L-2-Amino-6-oxopimelate conversion to 2,3,4,5-Tetrahydrodipicolinate (spontaneous)
   L-2-Amino-6-oxopimelate => H2O + H+ + 2,3,4,5-Tetrahydrodipicolinate  (cytoplasm)

10. tetrahydrodipicolinate succinylase, EC 2.3.1.117
   H2O + Succinyl-CoA + 2,3,4,5-Tetrahydrodipicolinate => CoA + N-Succinyl-2-L-amino-6-oxoheptanedioate  (cytoplasm)
   Genes: fig|6666666.1014822.peg.920 or fig|6666666.1014822.peg.920

11. succinyl-diaminopimelate desuccinylase, EC 3.5.1.18
   H2O + N-Succinyl-LL-2,6-diaminoheptanedioate => LL-2,6-Diaminoheptanedioate + Succinate  (cytoplasm)
   Genes: fig|6666666.1014822.peg.2403

12. diaminopimelate epimerase, EC 5.1.1.7
   LL-2,6-Diaminoheptanedioate <=> meso-2,6-Diaminoheptanedioate  (cytoplasm)
   Genes: fig|6666666.1014822.peg.3093

13. diaminopimelate decarboxylase, EC 4.1.1.20
   meso-2,6-Diaminoheptanedioate + H+ => CO2 + L-lysine  (cytoplasm)
   Genes: fig|6666666.1014822.peg.3095 or fig|6666666.1014822.peg.3094